Lysine degradation in Clostridium butyricum
Subsystem of Clostridium_butyricum_E4_str__BoNT_E_BL5262_SEED_model (marcelo-nd/bacarena_DF), a genome-scale metabolic model of Clostridium butyricum. It holds 5 reactions and 4 genes.
The model file names no subsystems; reactions are grouped by the subsystem or pathway that their identifiers have in BiGG, VMH, KEGG or MetaCyc, so a group may be only a fragment of its pathway.

1. 6-Amino-2-oxohexanoate cyclation (rxn02916_c0)
   2-Oxo-6-aminocaproate → H2O + H+ + delta1-Piperideine-2-carboxylate  (cytosol_0)
   Genes: unknown gene

2. 5-Aminopentanamide amidohydrolase (rxn01630_c0), EC 3.5.1.30
   H2O + 5-Aminopentanamide → NH3 + 5-Aminopentanoate  (cytosol_0)
   Genes: fig|632245.3.peg.2429 or fig|632245.3.peg.2429

3. D-2,6-Diaminohexanoic acid 5,6-aminomutase (rxn02045_c0), EC 5.4.3.4
   D-Lysine ⇌ 2,5-Diaminohexanoate  (cytosol_0)
   Genes: fig|632245.3.peg.1731

4. N2 D 1 carboxylethyl L lysine NADP oxidoreductase L lysine forming (rxn00314_c0), EC 1.5.1.16
   H2O + NADP + Lysopine ⇌ NADPH + Pyruvate + L-Lysine + H+  (cytosol_0)
   Genes: fig|632245.3.peg.4132

5. L lysine carboxy lyase cadaverine forming (rxn00322_c0), EC 4.1.1.18
   L-Lysine + H+ → CO2 + Cadaverine  (cytosol_0)
   Genes: fig|632245.3.peg.3665

Genes: fig|632245.3.peg.3665, fig|632245.3.peg.2429, fig|632245.3.peg.1731, fig|632245.3.peg.4132